# Microbial metabolism in diverse environments - Psychrobacillus sp. INOP01 (part 2 of 2)
KEGG pathway psyb01120
Organism: Psychrobacillus sp. INOP01 (Prokaryotes > Bacteria > Bacilli > Psychrobacillus)
Derived from the reference map by orthology, which does not show that the pathway is active here.

Further reactions
* 2-Dehydro-3-deoxy-6-phospho-D-gluconate <=> Pyruvate + D-Glyceraldehyde 3-phosphate. 2-Dehydro-3-deoxy-6-phospho-D-gluconate <=> D-Glyceraldehyde 3-phosphate + Pyruvate (R05605, EC 4.1.2.14). Catalysed by 2-dehydro-3-deoxyphosphogluconate aldolase / (4S)-4-hydroxy-2-oxoglutarate aldolase: KD050_15515.
* D-Fructose 6-phosphate <=> D-Fructose 1,6-bisphosphate. ATP + D-Fructose 6-phosphate <=> ADP + D-Fructose 1,6-bisphosphate (R00756, EC 2.7.1.11). Catalysed by 6-phosphofructokinase 1: pfkA (KD050_03330).
* Oxaloacetate <=> Phosphoenolpyruvate. ATP + Oxaloacetate <=> ADP + Phosphoenolpyruvate + CO2 (R00341, EC 4.1.1.49). Catalysed by phosphoenolpyruvate carboxykinase (ATP): pckA (KD050_03925).
* Benzyl alcohol <=> Benzaldehyde. Benzyl alcohol + NAD+ <=> Benzaldehyde + NADH + H+ (R01763, EC 1.1.1.90). Catalysed by aryl-alcohol dehydrogenase: KD050_14110, KD050_18090.
* Acetaldehyde <=> Acetate. Acetaldehyde + NADP+ + H2O <=> Acetate + NADPH + H+ (R00711, EC 1.2.1.-). Catalysed by aldehyde dehydrogenase: KD050_10365.
* Glycolate <=> Glyoxylate. Glycolate + NAD+ <=> Glyoxylate + NADH + H+ (R00717, EC 1.1.1.26). Catalysed by glyoxylate reductase: KD050_04735, KD050_12120.
* Succinate <=> Succinyl-CoA. Succinyl-CoA + Acetate <=> Acetyl-CoA + Succinate (R10343, EC 2.8.3.18). Catalysed by succinyl-CoA:acetate CoA-transferase: KD050_10390.
* (S)-Malate <=> Glyoxylate. (S)-Malate + CoA <=> Acetyl-CoA + H2O + Glyoxylate (R00472, EC 2.3.3.9). Catalysed by malate synthase: aceB (KD050_11955).
* Pyruvate <=> Phosphoenolpyruvate. ATP + Pyruvate <=> ADP + Phosphoenolpyruvate (R00200, EC 2.7.1.40). Catalysed by pyruvate kinase: pyk (KD050_03325).
* Pyruvate <=> Acetyl-CoA. Pyruvate + CoA + NAD+ <=> Acetyl-CoA + CO2 + NADH + H+ (R00209, EC 1.2.1.104). Catalysed by pyruvate dehydrogenase E1 component subunit alpha: pdhA (KD050_16845); pyruvate dehydrogenase E1 component subunit beta: KD050_16850; dihydrolipoyl dehydrogenase: lpdA (KD050_01810), lpdA (KD050_16860); pyruvate dehydrogenase E2 component (dihydrolipoyllysine-residue acetyltransferase): KD050_16855.
* (S)-3-Hydroxybutanoyl-CoA <=> Acetoacetyl-CoA. (S)-3-Hydroxybutanoyl-CoA + NADP+ <=> Acetoacetyl-CoA + NADPH + H+ (R01976, EC 1.1.1.157). Catalysed by 3-hydroxybutyryl-CoA dehydrogenase: KD050_07575, KD050_12895, KD050_13145, KD050_14360.
* L-Glutamate <=> L-Glutamine. 2 L-Glutamate + NADP+ <=> L-Glutamine + 2-Oxoglutarate + NADPH + H+ (R00114, EC 1.4.1.13). Catalysed by glutamate synthase (NADPH) large chain: gltB; glutamate synthase (NADPH) small chain: gltD.
* L-Glutamate <=> 2-Oxoglutarate. L-Glutamate + NAD+ + H2O <=> 2-Oxoglutarate + Ammonia + NADH + H+ (R00243, EC 1.4.1.2). Catalysed by glutamate dehydrogenase: KD050_04165.
* 2-Oxoglutarate <=> Succinyl-CoA. 2-Oxoglutarate + CoA + NAD+ <=> Succinyl-CoA + CO2 + NADH + H+ (R08549, EC 1.2.1.105). Catalysed by 2-oxoglutarate dehydrogenase E1 component: KD050_20390; dihydrolipoyl dehydrogenase: lpdA; 2-oxoglutarate dehydrogenase E2 component (dihydrolipoamide succinyltransferase): odhB (KD050_20395).
* L-Glutamyl-tRNA(Glu) <=> (S)-4-Amino-5-oxopentanoate. L-Glutamyl-tRNA(Glu) + NADPH + H+ <=> (S)-4-Amino-5-oxopentanoate + tRNA(Glu) + NADP+ (R04109, EC 1.2.1.70). Catalysed by glutamyl-tRNA reductase: KD050_02915.
* (S)-4-Amino-5-oxopentanoate <=> 5-Aminolevulinate. 5-Aminolevulinate <=> (S)-4-Amino-5-oxopentanoate (R02272, EC 5.4.3.8). Catalysed by glutamate-1-semialdehyde 2,1-aminomutase: hemL (KD050_02890), KD050_06010.
* 5-Aminolevulinate <=> Porphobilinogen. 2 5-Aminolevulinate <=> Porphobilinogen + 2 H2O (R00036, EC 4.2.1.24). Catalysed by porphobilinogen synthase: hemB (KD050_02895).
* Porphobilinogen <=> Hydroxymethylbilane. 4 Porphobilinogen + H2O <=> Hydroxymethylbilane + 4 Ammonia (R00084, EC 2.5.1.61). Catalysed by hydroxymethylbilane synthase: hemC (KD050_02905).
* Hydroxymethylbilane <=> Uroporphyrinogen III. Hydroxymethylbilane <=> Uroporphyrinogen III + H2O (R03165, EC 4.2.1.75). Catalysed by uroporphyrinogen-III synthase: KD050_02900.
* Isocitrate <=> Glyoxylate. Isocitrate <=> Succinate + Glyoxylate (R00479, EC 4.1.3.1). Catalysed by isocitrate/methylisocitrate lyase: aceA.
* 3-Phospho-D-glycerate <=> 3-Phosphonooxypyruvate. 3-Phospho-D-glycerate + NAD+ <=> 3-Phosphonooxypyruvate + NADH + H+ (R01513, EC 1.1.1.95). Catalysed by D-3-phosphoglycerate dehydrogenase / 2-oxoglutarate reductase: serA (KD050_06285).
* Glycerone phosphate <=> Methylglyoxal. Glycerone phosphate <=> Methylglyoxal + Orthophosphate (R01016, EC 4.2.3.3). Catalysed by methylglyoxal synthase: mgsA (KD050_19500).
* D-Ribose 5-phosphate <=> 5-Phospho-alpha-D-ribose 1-diphosphate. ATP + D-Ribose 5-phosphate <=> AMP + 5-Phospho-alpha-D-ribose 1-diphosphate (R01049, EC 2.7.6.1). Catalysed by ribose-phosphate pyrophosphokinase: KD050_11150.
* Glutaryl-CoA <=> Glutaconyl-1-CoA. Glutaryl-CoA + Acceptor <=> Glutaconyl-1-CoA + Reduced acceptor (R05579, EC 1.3.99.32). Catalysed by glutaryl-CoA dehydrogenase (non-decarboxylating): KD050_13765.
* D-Lysine <=> 6-Amino-2-oxohexanoate. D-Lysine + 2-Oxo acid <=> 6-Amino-2-oxohexanoate + D-Amino acid (R02851, EC 2.6.1.21). Catalysed by D-alanine transaminase: dat (KD050_03755).
* L-Serine <=> O-Acetyl-L-serine. L-Serine + Acetyl-CoA <=> O-Acetyl-L-serine + CoA (R00586, EC 2.3.1.30). Catalysed by serine O-acetyltransferase: cysE (KD050_10050).
* Hydrogen sulfide + O-Acetyl-L-serine <=> Acetate + L-Cysteine. O-Acetyl-L-serine + Hydrogen sulfide <=> L-Cysteine + Acetate (R00897, EC 2.5.1.47). Catalysed by cysteine synthase: KD050_09515, cysK (KD050_11290).
* L-Serine <=> 5,10-Methylenetetrahydromethanopterin. L-Serine + 5,6,7,8-Tetrahydromethanopterin <=> 5,10-Methylenetetrahydromethanopterin + Glycine + H2O (R09099, EC 2.1.2.1). Catalysed by glycine hydroxymethyltransferase: KD050_14485.
* 2-Phospho-D-glycerate <=> 3-Phospho-D-glycerate (R01518, EC 5.4.2.11, 5.4.2.12). Catalysed by 2,3-bisphosphoglycerate-dependent phosphoglycerate mutase: KD050_09310, KD050_12635, KD050_18515, KD050_20565; 2,3-bisphosphoglycerate-independent phosphoglycerate mutase: gpmI (KD050_05070).
* alpha-D-Glucose 6-phosphate <=> beta-D-Fructose 6-phosphate (R02740, EC 5.3.1.9). Catalysed by glucose-6-phosphate isomerase: KD050_12230; glucose-6-phosphate isomerase, archaeal: KD050_15510.
* 2,3-Dihydroxytoluene <=> 2-Hydroxy-6-keto-2,4-heptadienoate. 2,3-Dihydroxytoluene + Oxygen <=> 2-Hydroxy-6-keto-2,4-heptadienoate (R04089, EC 1.13.11.2). Catalysed by catechol 2,3-dioxygenase: KD050_16165.
* S-(Hydroxymethyl)glutathione <=> S-Formylglutathione. S-(Hydroxymethyl)glutathione + NAD+ <=> S-Formylglutathione + NADH + H+ (R06983, EC 1.1.1.284). Catalysed by S-(hydroxymethyl)glutathione dehydrogenase / alcohol dehydrogenase: KD050_06115, KD050_20270.
* D-Gluconic acid <=> 2-Keto-D-gluconic acid. D-Gluconic acid + FAD <=> 2-Keto-D-gluconic acid + FADH2 (R01741, EC 1.1.99.3). Catalysed by gluconate 2-dehydrogenase alpha chain: KD050_07055, KD050_09140, KD050_12655, KD050_12710; gluconate 2-dehydrogenase gamma chain: KD050_07050, KD050_09145, KD050_12660, KD050_12705.
* L-Aspartate 4-semialdehyde <=> (2S,4S)-4-Hydroxy-2,3,4,5-tetrahydrodipicolinate. L-Aspartate 4-semialdehyde + Pyruvate <=> (2S,4S)-4-Hydroxy-2,3,4,5-tetrahydrodipicolinate + H2O (R10147, EC 4.3.3.7). Catalysed by 4-hydroxy-tetrahydrodipicolinate synthase: dapA (KD050_06680), dapA (KD050_17895).
* L-2,4-Diaminobutanoate <=> 1,3-Diaminopropane. L-2,4-Diaminobutanoate <=> 1,3-Diaminopropane + CO2 (R07650, EC 4.1.1.86). Catalysed by L-2,4-diaminobutyrate decarboxylase: KD050_11905.
* 3-Hydroxypimeloyl-CoA <=> 3-Oxopimeloyl-CoA. 3-Hydroxypimeloyl-CoA + NAD+ <=> 3-Oxopimeloyl-CoA + NADH + H+ (R05305, EC 1.1.1.35). Catalysed by 3-hydroxyacyl-CoA dehydrogenase: KD050_04525.
* 3-Oxopimeloyl-CoA <=> Glutaryl-CoA. 3-Oxopimeloyl-CoA + CoA <=> Glutaryl-CoA + Acetyl-CoA (R05586, EC 2.3.1.16). Catalysed by acetyl-CoA acyltransferase: KD050_04520, KD050_13695.
* Ammonia <=> L-Glutamine. ATP + L-Glutamate + Ammonia <=> ADP + Orthophosphate + L-Glutamine (R00253, EC 6.3.1.2). Catalysed by glutamine synthetase: glnA (KD050_19055).
* (S)-Allantoin <=> (R)(-)-Allantoin (R03925, EC 5.1.99.3). Catalysed by allantoin racemase: KD050_15105.
* 3'-Phosphoadenylyl sulfate <=> Adenylyl sulfate. 3'-Phosphoadenylyl sulfate + H2O <=> Adenylyl sulfate + Orthophosphate (R00508, EC 3.1.3.7). Catalysed by bifunctional oligoribonuclease and PAP phosphatase NrnA: KD050_03355.
* O-Succinyl-L-homoserine + Hydrogen sulfide <=> L-Homocysteine + Succinate (R01288, EC 2.5.1.48). Catalysed by cystathionine gamma-synthase: KD050_13720.
* Thiosulfate <=> Sulfite. Thiosulfate + Cyanide ion <=> Sulfite + Thiocyanate (R01931, EC 2.8.1.1). Catalysed by thiosulfate/3-mercaptopyruvate sulfurtransferase: KD050_19680.
* D-Glucose 1-phosphate <=> UDP-glucose. UTP + D-Glucose 1-phosphate <=> Diphosphate + UDP-glucose (R00289, EC 2.7.7.9). Catalysed by UTP--glucose-1-phosphate uridylyltransferase: galU (KD050_14865), galU (KD050_14940).
* Ethanol <=> Acetaldehyde. Ethanol + NAD+ <=> Acetaldehyde + NADH + H+ (R00754, EC 1.1.1.1). Catalysed by S-(hydroxymethyl)glutathione dehydrogenase / alcohol dehydrogenase: KD050_06115, KD050_20270.
* D-Fructose 1-phosphate <=> Glycerone phosphate. D-Fructose 1-phosphate <=> Glycerone phosphate + D-Glyceraldehyde (R02568, EC 4.1.2.13). Catalysed by fructose-bisphosphate aldolase, class II: KD050_14405.
* alpha-D-Glucose <=> beta-D-Glucose (R01602, EC 5.1.3.3). Catalysed by aldose 1-epimerase: KD050_01385, KD050_12780.
* beta-D-Glucose <=> beta-D-Glucose 6-phosphate. ATP + beta-D-Glucose <=> ADP + beta-D-Glucose 6-phosphate (R01600, EC 2.7.1.2). Catalysed by glucokinase: KD050_01365, KD050_12175.
* alpha-D-Glucose <=> alpha-D-Glucose 6-phosphate. ATP + alpha-D-Glucose <=> ADP + alpha-D-Glucose 6-phosphate (R01786, EC 2.7.1.2). Catalysed by glucokinase: KD050_01365, KD050_12175.
* D-Glucose 1-phosphate <=> alpha-D-Glucose 6-phosphate (R00959, EC 5.4.2.2). Catalysed by phosphoglucomutase: KD050_05725.
* Butanal <=> Butanoyl-CoA. Butanal + CoA + NAD+ <=> Butanoyl-CoA + NADH + H+ (R01172, EC 1.2.1.10). Catalysed by acetaldehyde dehydrogenase (acetylating): KD050_10215.
* Butanoyl-CoA <=> Crotonoyl-CoA. Butanoyl-CoA + FAD <=> FADH2 + Crotonoyl-CoA (R01175, EC 1.3.8.1). Catalysed by butyryl-CoA dehydrogenase: KD050_14370.
* Benzoyl phosphate <=> Benzoate. Benzoyl phosphate + H2O <=> Benzoate + Orthophosphate (R01421, EC 3.6.1.7). Catalysed by acylphosphatase: KD050_20450.
* L-Homoserine <=> O-Phospho-L-homoserine. ATP + L-Homoserine <=> ADP + O-Phospho-L-homoserine (R01771, EC 2.7.1.39). Catalysed by homoserine kinase: KD050_08555.
* O-Phospho-L-homoserine <=> L-Threonine. O-Phospho-L-homoserine + H2O <=> L-Threonine + Orthophosphate (R01466, EC 4.2.3.1). Catalysed by threonine synthase: KD050_08550.
* L-Homoserine <=> L-Aspartate 4-semialdehyde. L-Homoserine + NAD+ <=> L-Aspartate 4-semialdehyde + NADH + H+ (R01773, EC 1.1.1.3). Catalysed by homoserine dehydrogenase: KD050_11915.
* L-Homoserine <=> L-Aspartate 4-semialdehyde. L-Homoserine + NADP+ <=> L-Aspartate 4-semialdehyde + NADPH + H+ (R01775, EC 1.1.1.3). Catalysed by homoserine dehydrogenase: KD050_11915.
* L-Homoserine <=> O-Succinyl-L-homoserine. Succinyl-CoA + L-Homoserine <=> CoA + O-Succinyl-L-homoserine (R01777, EC 2.3.1.46). Catalysed by homoserine O-succinyltransferase/O-acetyltransferase: metA (KD050_20520).
* 4-Hydroxyphenylacetate <=> 3,4-Dihydroxyphenylacetate. 4-Hydroxyphenylacetate + Oxygen + NADH + H+ <=> 3,4-Dihydroxyphenylacetate + NAD+ + H2O (R02698, EC 1.14.14.9). Catalysed by 4-hydroxyphenylacetate 3-monooxygenase: hpaB (KD050_18100).
* N-Succinyl-LL-2,6-diaminoheptanedioate <=> LL-2,6-Diaminoheptanedioate. N-Succinyl-LL-2,6-diaminoheptanedioate + H2O <=> Succinate + LL-2,6-Diaminoheptanedioate (R02734, EC 3.5.1.18). Catalysed by succinyl-diaminopimelate desuccinylase: pepV (KD050_03760), KD050_06235.
* LL-2,6-Diaminoheptanedioate <=> meso-2,6-Diaminoheptanedioate (R02735, EC 5.1.1.7). Catalysed by diaminopimelate epimerase: KD050_06365.
* meso-2,6-Diaminoheptanedioate <=> L-Lysine. meso-2,6-Diaminoheptanedioate <=> L-Lysine + CO2 (R00451, EC 4.1.1.20). Catalysed by diaminopimelate decarboxylase: KD050_04585, lysA (KD050_19195).
* D-Allose 6-phosphate <=> D-Allulose 6-phosphate (R09030, EC 5.3.1.6). Catalysed by ribose 5-phosphate isomerase B: KD050_04785, rpiB.
* 3-Hydroxy-3-(4-methylpent-3-en-1-yl)glutaryl-CoA <=> 7-Methyl-3-oxo-6-octenoyl-CoA. 3-Hydroxy-3-(4-methylpent-3-en-1-yl)glutaryl-CoA <=> 7-Methyl-3-oxo-6-octenoyl-CoA + Acetate (R08090, EC 4.1.3.4). Catalysed by hydroxymethylglutaryl-CoA lyase: KD050_13565, KD050_19125.
* 7-Methyl-3-oxo-6-octenoyl-CoA <=> 5-Methylhex-4-enoyl-CoA + Acetyl-CoA. 7-Methyl-3-oxo-6-octenoyl-CoA + CoA <=> 5-Methylhex-4-enoyl-CoA + Acetyl-CoA (R08091, EC 2.3.1.16). Catalysed by acetyl-CoA acyltransferase: KD050_04520, KD050_13695.
* 5-Methyl-3-oxo-4-hexenoyl-CoA <=> 3-Methylcrotonyl-CoA. 5-Methyl-3-oxo-4-hexenoyl-CoA + CoA <=> 3-Methylcrotonyl-CoA + Acetyl-CoA (R08095, EC 2.3.1.16). Catalysed by acetyl-CoA acyltransferase: KD050_04520, KD050_13695.
* O-Phospho-L-serine <=> 3-Phosphonooxypyruvate. O-Phospho-L-serine + 2-Oxoglutarate <=> 3-Phosphonooxypyruvate + L-Glutamate (R04173, EC 2.6.1.52). Catalysed by phosphoserine aminotransferase: serC (KD050_00720).
* 2,3,4,5-Tetrahydrodipicolinate <=> (2S,4S)-4-Hydroxy-2,3,4,5-tetrahydrodipicolinate. 2,3,4,5-Tetrahydrodipicolinate + NAD+ + H2O <=> (2S,4S)-4-Hydroxy-2,3,4,5-tetrahydrodipicolinate + NADH + H+ (R04198, EC 1.17.1.8). Catalysed by 4-hydroxy-tetrahydrodipicolinate reductase: KD050_19495.
* 2,3,4,5-Tetrahydrodipicolinate <=> (2S,4S)-4-Hydroxy-2,3,4,5-tetrahydrodipicolinate. 2,3,4,5-Tetrahydrodipicolinate + NADP+ + H2O <=> (2S,4S)-4-Hydroxy-2,3,4,5-tetrahydrodipicolinate + NADPH + H+ (R04199, EC 1.17.1.8). Catalysed by 4-hydroxy-tetrahydrodipicolinate reductase: KD050_19495.
* N-Succinyl-LL-2,6-diaminoheptanedioate <=> N-Succinyl-2-L-amino-6-oxoheptanedioate. N-Succinyl-LL-2,6-diaminoheptanedioate + 2-Oxoglutarate <=> N-Succinyl-2-L-amino-6-oxoheptanedioate + L-Glutamate (R04475, EC 2.6.1.17). Catalysed by acetylornithine/N-succinyldiaminopimelate aminotransferase: KD050_14715.
* 3-Sulfocatechol <=> 2-Hydroxymuconate. 3-Sulfocatechol + Oxygen + H2O <=> 2-Hydroxymuconate + Sulfite (R07795, EC 1.13.11.2). Catalysed by catechol 2,3-dioxygenase: KD050_16165.
* Chloroacetic acid <=> Glycolate. Chloroacetic acid + H2O <=> Glycolate + Hydrochloric acid (R05287, EC 3.8.1.2). Catalysed by 2-haloacid dehalogenase: KD050_06785.
* trans-3-Chloro-2-propene-1-ol <=> trans-3-Chloroallyl aldehyde. trans-3-Chloro-2-propene-1-ol + NAD+ <=> trans-3-Chloroallyl aldehyde + NADH + H+ (R05233, EC 1.1.1.1). Catalysed by S-(hydroxymethyl)glutathione dehydrogenase / alcohol dehydrogenase: KD050_06115, KD050_20270.
* cis-3-Chloro-2-propene-1-ol <=> cis-3-Chloroallyl aldehyde. cis-3-Chloro-2-propene-1-ol + NAD+ <=> cis-3-Chloroallyl aldehyde + NADH + H+ (R05234, EC 1.1.1.1). Catalysed by S-(hydroxymethyl)glutathione dehydrogenase / alcohol dehydrogenase: KD050_06115, KD050_20270.
* 3-Vinylcatechol <=> 2-Hydroxy-6-oxoocta-2,4,7-trienoate. 3-Vinylcatechol + Oxygen <=> 2-Hydroxy-6-oxoocta-2,4,7-trienoate (R05404, EC 1.13.11.2). Catalysed by catechol 2,3-dioxygenase: KD050_16165.
* Benzoylacetyl-CoA <=> Benzoyl-CoA. Benzoylacetyl-CoA + CoA <=> Benzoyl-CoA + Acetyl-CoA (R05506, EC 2.3.1.16). Catalysed by acetyl-CoA acyltransferase: KD050_04520, KD050_13695.
* 4-Chlorocatechol <=> 5-Chloro-2-hydroxymuconic semialdehyde. 4-Chlorocatechol + Oxygen <=> 5-Chloro-2-hydroxymuconic semialdehyde (R05406, EC 1.13.11.2). Catalysed by catechol 2,3-dioxygenase: KD050_16165.
* Ferulate <=> Feruloyl-CoA. Ferulate + CoA + ATP <=> Feruloyl-CoA + Products of ATP breakdown (R05744, EC 6.2.1.34). Catalysed by trans-feruloyl-CoA synthase: KD050_00570.
* 1-Hydroxymethylnaphthalene <=> 1-Naphthaldehyde. 1-Hydroxymethylnaphthalene + NAD+ <=> 1-Naphthaldehyde + NADH + H+ (R06917, EC 1.1.1.1). Catalysed by S-(hydroxymethyl)glutathione dehydrogenase / alcohol dehydrogenase: KD050_06115, KD050_20270.
* (2-Naphthyl)methanol <=> 2-Naphthaldehyde. (2-Naphthyl)methanol + NAD+ <=> 2-Naphthaldehyde + NADH + H+ (R06927, EC 1.1.1.1). Catalysed by S-(hydroxymethyl)glutathione dehydrogenase / alcohol dehydrogenase: KD050_06115, KD050_20270.
* 3-Hydroxy-5-oxohexanoate <=> 3-Hydroxy-5-oxohexanoyl-CoA. 3-Hydroxy-5-oxohexanoate + Acetyl-CoA <=> 3-Hydroxy-5-oxohexanoyl-CoA + Acetate (R07832, EC 2.8.3.8). Catalysed by acetate CoA/acetoacetate CoA-transferase beta subunit: KD050_07550.
* Methanesulfonic acid <=> Sulfite. Methanesulfonic acid + Reduced FMN + Oxygen <=> FMN + Sulfite + H2O + Formaldehyde (R10206, EC 1.14.14.34, 1.14.14.5). Catalysed by FMN reductase: KD050_13950, KD050_18215.
* 3,24-Dioxocholest-4-en-26-oyl-CoA <=> 3-Oxochol-4-en-24-oyl-CoA. 3,24-Dioxocholest-4-en-26-oyl-CoA + CoA <=> 3-Oxochol-4-en-24-oyl-CoA + Propanoyl-CoA (R13467, EC 2.3.1.16). Catalysed by acetyl-CoA acyltransferase: KD050_04520, KD050_13695.
* 3,22-Dioxochol-4-en-24-oyl-CoA <=> 3-Oxopregnene-20-carboxyl-CoA. 3,22-Dioxochol-4-en-24-oyl-CoA + CoA <=> 3-Oxopregnene-20-carboxyl-CoA + Acetyl-CoA (R13471, EC 2.3.1.16). Catalysed by acetyl-CoA acyltransferase: KD050_04520, KD050_13695.
* 3-[(3aS,4S,5R,7aS)-5-Hydroxy-7a-methyl-1-oxooctahydro-1H-inden-4-yl]-3-oxopropanoyl-CoA <=> (3aS,4S,5R,7aS)-5-Hydroxy-7a-methyl-1-oxooctahydro-1H-indene-4-carboxyl-CoA + Acetyl-CoA. 3-[(3aS,4S,5R,7aS)-5-Hydroxy-7a-methyl-1-oxooctahydro-1H-inden-4-yl]-3-oxopropanoyl-CoA + CoA <=> (3aS,4S,5R,7aS)-5-Hydroxy-7a-methyl-1-oxooctahydro-1H-indene-4-carboxyl-CoA + Acetyl-CoA (R13479, EC 2.3.1.16). Catalysed by acetyl-CoA acyltransferase: KD050_04520, KD050_13695.
* 9-Carboxy-6-methyl-3,7-dioxononanoyl-CoA <=> 7-Carboxy-4-methyl-5-oxoheptanoyl-CoA. 9-Carboxy-6-methyl-3,7-dioxononanoyl-CoA + CoA <=> 7-Carboxy-4-methyl-5-oxoheptanoyl-CoA + Acetyl-CoA (R13483, EC 2.3.1.16). Catalysed by acetyl-CoA acyltransferase: KD050_04520, KD050_13695.

Modules complete in this genome
* Pentose phosphate pathway, non-oxidative phase, fructose-6P => ribose-5P (M00007)
* Phosphate acetyltransferase-acetate kinase pathway, acetyl-CoA => acetate (M00579)

Related pathways
* Glycolysis / Gluconeogenesis; Citrate cycle (TCA cycle); Pentose phosphate pathway; Fructose and mannose metabolism; Ascorbate and aldarate metabolism; Purine metabolism; Glycine, serine and threonine metabolism; Lysine biosynthesis; Lysine degradation; Tyrosine metabolism; Phenylalanine metabolism; Chlorocyclohexane and chlorobenzene degradation; Benzoate degradation; Phosphonate and phosphinate metabolism; Inositol phosphate metabolism; Pyruvate metabolism; Xylene degradation; Chloroalkane and chloroalkene degradation; Naphthalene degradation; Aminobenzoate degradation; Glyoxylate and dicarboxylate metabolism; Nitrotoluene degradation; Methane metabolism; Vitamin B6 metabolism; Nicotinate and nicotinamide metabolism; Pinene, camphor and geraniol degradation; Nitrogen metabolism; Sulfur metabolism
